One subsystem of KBase model GCF_000829195.1, a genome-scale metabolic model of Bacillus sp. OxB-1: 11 reactions and 12 genes.
The model file names no subsystems; reactions are grouped by the subsystem or pathway that their identifiers have in BiGG, VMH, KEGG or MetaCyc, so a group may be only a fragment of its pathway.

reaction | equation | compartment | EC | gene rule | PMID
CoA:apo-[acyl-carrier-protein] pantetheinephosphotransferase | CoA + apo-ACP ⇌ Adenosine 3-5-bisphosphate + ACP | cytosol | 2.7.8.-, 2.7.8.7 | OXB_RS02590 | -
ATP:pantothenate 4'-phosphotransferase | ATP + PAN ⇌ ADP + H+ + 4-phosphopantothenate | cytosol | 2.7.1.33 | OXB_RS05425 | -
(R)-4'-Phosphopantothenate:L-cysteine ligase | CTP + L-Cysteine + 4-phosphopantothenate → PPi + CMP + 2 H+ + (R)-4'-Phosphopantothenoyl-L-cysteine | cytosol | 6.3.2.5 | OXB_RS10130 | -
N-[(R)-4'-Phosphopantothenoyl]-L-cysteine carboxy-lyase | H+ + (R)-4'-Phosphopantothenoyl-L-cysteine → CO2 + Phosphopantetheine | cytosol | 4.1.1.36 | OXB_RS10130 | -
ATP:pantetheine-4'-phosphate adenylyltransferase | ATP + Phosphopantetheine ⇌ PPi + Dephospho-CoA | cytosol | 2.7.7.3 | OXB_RS09860 | -
ATP:dephospho-CoA 3'-phosphotransferase | ATP + Dephospho-CoA → ADP + CoA + H+ | cytosol | 2.7.1.24 | OXB_RS16225 | -
(R)-4'-Phosphopantothenate:L-cysteine ligase | ATP + L-Cysteine + 4-phosphopantothenate → PPi + AMP + 2 H+ + (R)-4'-Phosphopantothenoyl-L-cysteine | cytosol | 6.3.2.5, 6.3.2.51 | OXB_RS10130 | -
(R)-Pantoate:NADP+ 2-oxidoreductase | NADP + Pantoate ⇌ NADPH + H+ + 2-Dehydropantoate | cytosol | 1.1.1.169 | OXB_RS08290 or (OXB_RS02110 and OXB_RS11415 and OXB_RS13890 and OXB_RS09905) | -
5,10-Methylenetetrahydrofolate:3-methyl-2-oxobutanoate hydroxymethyltransferase | H2O + 3-Methyl-2-oxobutanoate + 5-10-Methylenetetrahydrofolate ⇌ Tetrahydrofolate + 2-Dehydropantoate | cytosol | 2.1.2.11 | OXB_RS11935 | -
2,3-Dihydroxy-3-methylbutanoate:NADP+ oxidoreductase (isomerizing) | NADPH + H+ + ALCTT ⇌ NADP + 2,3-Dihydroxy-isovalerate | cytosol | 1.1.1.86 | OXB_RS08290 | -
2,3-Dihydroxy-3-methylbutanoate hydro-lyase | 2,3-Dihydroxy-isovalerate → H2O + 3-Methyl-2-oxobutanoate | cytosol | 4.2.1.9 | OXB_RS08275 | -

Subsystem: Pantothenate and CoA biosynthesis